Vitamin B6 metabolism in Shewanella frigidimarina NCIMB 400
Subsystem of KBase model GCF_000014705.1, a genome-scale metabolic model of Shewanella frigidimarina NCIMB 400. It holds 9 reactions and 9 genes.
The model file names no subsystems; reactions are grouped by the subsystem or pathway that their identifiers have in BiGG, VMH, KEGG or MetaCyc, so a group may be only a fragment of its pathway.

- 1-deoxy-D-xylulose5-phosphate + 3-Amino-2-oxopropyl phosphate → 2 H2O + Phosphate + H+ + Pyridoxine phosphate in the cytosol. pyridoxine 5'-phosphate synthase (EC 2.6.99.2), encoded by pdxJ.
- O2 + Pyridoxine phosphate → Pyridoxal phosphate + H2O2 in the cytosol. Pyridoxine 5-phosphate:oxygen oxidoreductase (deaminating) (EC 1.4.3.5), encoded by pdxH.
- H2O + NAD + D-Erythrose4-phosphate → NADH + 2 H+ + 4-Phosphoerythronate in the cytosol. D-erythrose 4-phosphate:NAD+ oxidoreductase (EC 1.2.1.72), encoded by (gap and SFRI_RS20570) or epd.
- NAD + 4-Phosphoerythronate ⇌ NADH + H+ + 2-Oxo-3-hydroxy-4-phosphobutanoate in the cytosol. 4-phospho-D-erythronate:NAD+ 2-oxidoreductase (EC 1.1.1.290), encoded by SFRI_RS07145.
- 2-Oxoglutarate + 4-(Phosphonooxy)-threonine ⇌ L-Glutamate + 2-Oxo-3-hydroxy-4-phosphobutanoate in the cytosol. O-Phospho-4-hydroxy-L-threonine:2-oxoglutarate aminotransferase (EC 2.6.1.52), encoded by serC.
- H2O + O2 + Pyridoxamine phosphate → NH3 + Pyridoxal phosphate + H2O2 in the cytosol. Pyridoxamine-5'-phosphate:oxygen oxidoreductase (deaminating) (EC 1.4.3.5), encoded by pdxH.
- NAD + 4-(Phosphonooxy)-threonine ⇌ NADH + H+ + 2-Amino-3-oxo-4-phosphonooxybutyrate in the cytosol. NAD-dependent threonine 4-phosphate dehydrogenase (EC 1.1.1.262), encoded by pdxA.
- H2O + 4-(Phosphonooxy)-threonine → Phosphate + 4-Hydroxy-L-threonine in the cytosol. O-Phospho-4-hydroxy-L-threonine phospho-lyase (adding water) (EC 4.2.3.1), encoded by thrC.
- L-Glutamine + Glyceraldehyde3-phosphate + D-Ribulose5-phosphate → 3 H2O + Phosphate + Pyridoxal phosphate + L-Glutamate + H+ in the cytosol. Pyridoxal 5-phosphate synthase, no gene assigned.

Genes: pdxJ, gap, SFRI_RS20570, epd, pdxH, pdxA, SFRI_RS07145, thrC, serC